One subsystem of Cecum.out.p_ctg.gfa.seq.fa.len.circular.fa.009 (ParkinsonLab/ChickenGIT_modeling), a genome-scale metabolic model of an organism or community that the file does not name: 11 reactions and 2 genes.

1. Adenosine:phosphate alpha-D-ribosyltransferase, EC 2.4.2.1
   Phosphate + Adenosine <-> Ribose 1-phosphate + Adenine  (cytosol)
   Genes: Cecum_out_p_ctg_gfa_seq_fa_len_circular__1097919_1097203
   KEGG R01561; MetaNetX MNXR103343

2. Deoxyadenosine:orthophosphate ribosyltransferase, EC 2.4.2.1
   Phosphate + Deoxyadenosine <-> Adenine + deoxyribose-1-phosphate  (cytosol)
   Genes: Cecum_out_p_ctg_gfa_seq_fa_len_circular__1097919_1097203
   KEGG R02557; MetaNetX MNXR103344

3. Deoxyguanosine:orthophosphate ribosyltransferase, EC 2.4.2.2, 2.4.2.4
   Phosphate + Deoxyguanosine <-> deoxyribose-1-phosphate + Guanine  (cytosol)
   Genes: Cecum_out_p_ctg_gfa_seq_fa_len_circular__1097919_1097203 or Cecum_out_p_ctg_gfa_seq_fa_len_circular__987183_988376
   KEGG R01969; MetaNetX MNXR103346

4. guanosine:phosphate alpha-D-ribosyltransferase, EC 2.4.2.1
   Phosphate + Guanosine <-> Ribose 1-phosphate + Guanine  (cytosol)
   Genes: Cecum_out_p_ctg_gfa_seq_fa_len_circular__1097919_1097203
   KEGG R02147; MetaNetX MNXR103345

5. inosine:phosphate alpha-D-ribosyltransferase, EC 2.4.2.1
   Phosphate + Inosine <-> Ribose 1-phosphate + HYXN  (cytosol)
   Genes: Cecum_out_p_ctg_gfa_seq_fa_len_circular__1097919_1097203
   KEGG R01863; MetaNetX MNXR103347

6. Deoxyinosine:orthophosphate ribosyltransferase, EC 2.4.2.2, 2.4.2.4
   Phosphate + Deoxyinosine <-> deoxyribose-1-phosphate + HYXN  (cytosol)
   Genes: Cecum_out_p_ctg_gfa_seq_fa_len_circular__1097919_1097203 or Cecum_out_p_ctg_gfa_seq_fa_len_circular__987183_988376
   KEGG R02748; MetaNetX MNXR103348

7. deoxyuridine:orthophosphate 2-deoxy-D-ribosyltransferase, EC 2.4.2.2, 2.4.2.4
   Phosphate + Deoxyuridine <-> Uracil + deoxyribose-1-phosphate  (cytosol)
   Genes: Cecum_out_p_ctg_gfa_seq_fa_len_circular__1097919_1097203 or Cecum_out_p_ctg_gfa_seq_fa_len_circular__987183_988376
   KEGG R02484; MetaNetX MNXR97818

8. purine-nucleoside:phosphate ribosyltransferase, EC 2.4.2.1
   Phosphate + Nebularine <-> Ribose 1-phosphate + Purine  (cytosol)
   Genes: Cecum_out_p_ctg_gfa_seq_fa_len_circular__1097919_1097203
   KEGG R08368; MetaNetX MNXR103350

9. N-Ribosylnicotinamide:orthophosphate ribosyltransferase, EC 2.4.2.1
   Phosphate + N-Ribosylnicotinamide -> H+ + Ribose 1-phosphate + Nicotinamide  (cytosol)
   Genes: Cecum_out_p_ctg_gfa_seq_fa_len_circular__1097919_1097203
   KEGG R02294; MetaNetX MNXR103048

10. Nicotinate D-ribonucleoside:orthophosphate ribosyltransferase, EC 2.4.2.1
   Phosphate + Nicotinate D-ribonucleoside -> H+ + Ribose 1-phosphate + Niacin  (cytosol)
   Genes: Cecum_out_p_ctg_gfa_seq_fa_len_circular__1097919_1097203
   KEGG R02295; MetaNetX MNXR102011

11. Xanthosine:orthophosphate ribosyltransferase, EC 2.4.2.1
   Phosphate + Xanthosine -> Ribose 1-phosphate + XAN  (cytosol)
   Genes: Cecum_out_p_ctg_gfa_seq_fa_len_circular__1097919_1097203
   KEGG R02297; MetaNetX MNXR103349

Genes: Cecum_out_p_ctg_gfa_seq_fa_len_circular__1097919_1097203, Cecum_out_p_ctg_gfa_seq_fa_len_circular__987183_988376

Subsystem: guanosine nucleotides degradation III